Path2Models BMID000000141899: Sesquiterpenoid and triterpenoid biosynthesis
Organism: Clostridium sp. (strain SY8519)
1 reaction.
The model assigns no subsystems; reactions are grouped by the KEGG pathway of their KEGG reaction, so a group may be only a fragment of its pathway. Arrows are two-way because the pipeline did not curate directions.

reaction | equation | compartment | EC | gene rule | PMID
2-trans,6-trans-farnesol:NADP+ 1-oxidoreductase | H(+) + (2E,6E)-farnesal + NADPH <-> (2E,6E)-farnesol + NADP(+) | intracellular | 1.1.1.216 | - | -